One subsystem of AGORA2 Erysipelatoclostridium nov ERR2221240, a genome-scale metabolic model of Erysipelatoclostridium nov ERR2221240, version 2.01: 9 reactions and 8 genes.

reaction | equation | compartment | EC | gene rule | PMID
3,4-Dihydroxy-2-butanone-4-phosphate synthase | D-ribulose 5-phosphate(2-) -> 3,4-dihydroxy-2-butanone 4-phosphate + Formate + H+ | cytosol | 4.1.99.12 | ERR2221240.contigs.RAST.CDS.1934 and ERR2221240.contigs.RAST.CDS.1934 | -
riboflavin synthase | 4-(1-D-Ribitylamino)-5-aminouracil + 3,4-dihydroxy-2-butanone 4-phosphate -> 6,7-Dimethyl-8-(1-D-ribityl)lumazine + 2 H2O + phosphate | cytosol | 2.5.1.9 | ERR2221240.contigs.RAST.CDS.1935 | -
riboflavin synthase | 2 6,7-Dimethyl-8-(1-D-ribityl)lumazine -> 4-(1-D-Ribitylamino)-5-aminouracil + Riboflavin | cytosol | 2.5.1.9 | ERR2221240.contigs.RAST.CDS.1933 | -
Riboflavin Kinase | ATP + Riboflavin -> ADP + FMN + H+ | cytosol | 2.7.1.26 | ERR2221240.contigs.RAST.CDS.2281 and ERR2221240.contigs.RAST.CDS.2281 | -
FMN Adenylyltransferase | ATP + FMN + H+ -> FAD + Diphosphate | cytosol | 2.7.7.2 | ERR2221240.contigs.RAST.CDS.2281 and ERR2221240.contigs.RAST.CDS.2281 | -
GTP cyclohydrolase II | GTP + 3 H2O -> 2,5-Diamino-6-hydroxy-4-(5-phosphoribosylamino)-pyrimidine + Formate + 2 H+ + Diphosphate | cytosol | 3.5.4.25 | ERR2221240.contigs.RAST.CDS.1934 | -
diaminohydroxyphosphoribosylaminopyrimidine deaminase | 2,5-Diamino-6-hydroxy-4-(5-phosphoribosylamino)-pyrimidine + H2O + H+ -> 5-Amino-6-(5-phosphoribosylamino)uracil + Ammonium | cytosol | 3.5.4.26 | ERR2221240.contigs.RAST.CDS.1932 and ERR2221240.contigs.RAST.CDS.1932 | -
5-amino-6-(5-phosphoribosylamino)uracil reductase | 5-Amino-6-(5-phosphoribosylamino)uracil + H+ + NADPH -> 5-Amino-6-(5-phosphoribitylamino)uracil + NADP+ | cytosol | 1.1.1.193 | ERR2221240.contigs.RAST.CDS.1932 | -
GTP diphosphokinase | ATP + GTP -> AMP + Guanosine 3-diphosphate 5-triphosphate + H+ | cytosol | 2.7.6.5 | ERR2221240.contigs.RAST.CDS.2296 or (ERR2221240.contigs.RAST.CDS.1138 or ERR2221240.contigs.RAST.CDS.1668) | -

Genes: ERR2221240.contigs.RAST.CDS.1932, ERR2221240.contigs.RAST.CDS.1934, ERR2221240.contigs.RAST.CDS.2281, ERR2221240.contigs.RAST.CDS.2296, ERR2221240.contigs.RAST.CDS.1138, ERR2221240.contigs.RAST.CDS.1668, ERR2221240.contigs.RAST.CDS.1935, ERR2221240.contigs.RAST.CDS.1933

Subsystem: Vitamin B2 metabolism